A KEGG organism pathway
Organism: Rathayibacter tritici (Prokaryotes > Bacteria > Actinomycetota > Rathayibacter)
Derived from the reference map by orthology, which does not show that the pathway is active here.
Only part of this genome's gene assignments is listed here. (part 2 of 2)

Further reactions
- Oxaloacetate <=> Phosphoenolpyruvate. GTP + Oxaloacetate <=> GDP + Phosphoenolpyruvate + CO2 (R00431, EC 4.1.1.32). Catalysed by phosphoenolpyruvate carboxykinase (GTP): A6122_1987.
- Oxaloacetate <=> Phosphoenolpyruvate. ITP + Oxaloacetate <=> IDP + Phosphoenolpyruvate + CO2 (R00726, EC 4.1.1.32). Catalysed by phosphoenolpyruvate carboxykinase (GTP): A6122_1987.
- L-Glutamate <=> L-Glutamine. 2 L-Glutamate + NADP+ <=> L-Glutamine + 2-Oxoglutarate + NADPH + H+ (R00114, EC 1.4.1.13). Catalysed by glutamate synthase (NADPH) large chain: A6122_1216; glutamate synthase (NADPH) small chain: A6122_1217.
- 2-Oxoglutarate <=> Succinyl-CoA. 2-Oxoglutarate + CoA + NAD+ <=> Succinyl-CoA + CO2 + NADH + H+ (R08549, EC 1.2.1.105). Catalysed by dihydrolipoyl dehydrogenase: A6122_0163, A6122_1376; multifunctional 2-oxoglutarate metabolism enzyme: A6122_1876.
- 4-Aminobutanoate <=> Succinate semialdehyde. 4-Aminobutanoate + 2-Oxoglutarate <=> Succinate semialdehyde + L-Glutamate (R01648, EC 2.6.1.19). Catalysed by 4-aminobutyrate aminotransferase / (S)-3-amino-2-methylpropionate transaminase / 5-aminovalerate transaminase: A6122_1702, A6122_1705.
- L-Glutamate <=> L-Glutamyl-tRNA(Glu). tRNA(Glu) + L-Glutamate + ATP <=> L-Glutamyl-tRNA(Glu) + Diphosphate + AMP (R05578, EC 6.1.1.17). Catalysed by glutamyl-tRNA synthetase: A6122_0949.
- L-Glutamyl-tRNA(Glu) <=> (S)-4-Amino-5-oxopentanoate. L-Glutamyl-tRNA(Glu) + NADPH + H+ <=> (S)-4-Amino-5-oxopentanoate + tRNA(Glu) + NADP+ (R04109, EC 1.2.1.70). Catalysed by glutamyl-tRNA reductase: A6122_0396.
- (S)-4-Amino-5-oxopentanoate <=> 5-Aminolevulinate. 5-Aminolevulinate <=> (S)-4-Amino-5-oxopentanoate (R02272, EC 5.4.3.8). Catalysed by glutamate-1-semialdehyde 2,1-aminomutase: A6122_0408.
- 5-Aminolevulinate <=> Porphobilinogen. 2 5-Aminolevulinate <=> Porphobilinogen + 2 H2O (R00036, EC 4.2.1.24). Catalysed by porphobilinogen synthase: A6122_0407.
- Porphobilinogen <=> Hydroxymethylbilane. 4 Porphobilinogen + H2O <=> Hydroxymethylbilane + 4 Ammonia (R00084, EC 2.5.1.61). Catalysed by hydroxymethylbilane synthase: A6122_0404.
- Hydroxymethylbilane <=> Uroporphyrinogen III. Hydroxymethylbilane <=> Uroporphyrinogen III + H2O (R03165, EC 4.2.1.75). Catalysed by uroporphyrinogen-III synthase: A6122_0405.
- 3-Phospho-D-glycerate <=> 3-Phosphonooxypyruvate. 3-Phospho-D-glycerate + NAD+ <=> 3-Phosphonooxypyruvate + NADH + H+ (R01513, EC 1.1.1.95). Catalysed by D-3-phosphoglycerate dehydrogenase / 2-oxoglutarate reductase: A6122_0916.
- D-Fructose 6-phosphate <=> D-Erythrose 4-phosphate. D-Fructose 6-phosphate + Orthophosphate <=> Acetyl phosphate + D-Erythrose 4-phosphate + H2O (R00761, EC 4.1.2.22). Catalysed by xylulose-5-phosphate/fructose-6-phosphate phosphoketolase: A6122_0759.
- D-Fructose 6-phosphate <=> D-Fructose 1,6-bisphosphate. Diphosphate + D-Fructose 6-phosphate <=> Orthophosphate + D-Fructose 1,6-bisphosphate (R00764, EC 2.7.1.90). Catalysed by ATP-dependent phosphofructokinase / diphosphate-dependent phosphofructokinase: A6122_0417.
- D-Ribose 5-phosphate <=> 5-Phospho-alpha-D-ribose 1-diphosphate. ATP + D-Ribose 5-phosphate <=> AMP + 5-Phospho-alpha-D-ribose 1-diphosphate (R01049, EC 2.7.6.1). Catalysed by ribose-phosphate pyrophosphokinase: A6122_0808.
- L-Serine <=> O-Acetyl-L-serine. L-Serine + Acetyl-CoA <=> O-Acetyl-L-serine + CoA (R00586, EC 2.3.1.30). Catalysed by serine O-acetyltransferase: A6122_2387.
- Hydrogen sulfide + O-Acetyl-L-serine <=> Acetate + L-Cysteine. O-Acetyl-L-serine + Hydrogen sulfide <=> L-Cysteine + Acetate (R00897, EC 2.5.1.47). Catalysed by cysteine synthase: A6122_2388.
- L-Serine <=> 5,10-Methylenetetrahydromethanopterin. L-Serine + 5,6,7,8-Tetrahydromethanopterin <=> 5,10-Methylenetetrahydromethanopterin + Glycine + H2O (R09099, EC 2.1.2.1). Catalysed by glycine hydroxymethyltransferase: A6122_0699.
- 2-Phospho-D-glycerate <=> 3-Phospho-D-glycerate (R01518, EC 5.4.2.11). Catalysed by 2,3-bisphosphoglycerate-dependent phosphoglycerate mutase: A6122_0730.
- alpha-D-Glucose 6-phosphate <=> beta-D-Fructose 6-phosphate (R02740, EC 5.3.1.9). Catalysed by glucose-6-phosphate isomerase: A6122_1250.
- Formaldehyde <=> Formate. Formaldehyde + NAD+ + H2O <=> Formate + NADH + H+ (R00604, EC 1.2.1.46). Catalysed by glutathione-independent formaldehyde dehydrogenase: A6122_2168.
- D-Gluconic acid <=> 6-Phospho-D-gluconate. ATP + D-Gluconic acid <=> ADP + 6-Phospho-D-gluconate (R01737, EC 2.7.1.12). Catalysed by gluconokinase: A6122_1079.
- L-Aspartate 4-semialdehyde <=> (2S,4S)-4-Hydroxy-2,3,4,5-tetrahydrodipicolinate. L-Aspartate 4-semialdehyde + Pyruvate <=> (2S,4S)-4-Hydroxy-2,3,4,5-tetrahydrodipicolinate + H2O (R10147, EC 4.3.3.7). Catalysed by 4-hydroxy-tetrahydrodipicolinate synthase: A6122_0992, A6122_1321.
- 3-Oxopimeloyl-CoA <=> Glutaryl-CoA. 3-Oxopimeloyl-CoA + CoA <=> Glutaryl-CoA + Acetyl-CoA (R05586, EC 2.3.1.16). Catalysed by acetyl-CoA acyltransferase: A6122_1356.
- Urate <=> 5-Hydroxyisourate. Urate + Oxygen + H2O <=> 5-Hydroxyisourate + Hydrogen peroxide (R02106, EC 1.7.3.3). Catalysed by urate oxidase: A6122_1518.
- 5-Hydroxyisourate <=> 5-Hydroxy-2-oxo-4-ureido-2,5-dihydro-1H-imidazole-5-carboxylate. 5-Hydroxyisourate + H2O <=> 5-Hydroxy-2-oxo-4-ureido-2,5-dihydro-1H-imidazole-5-carboxylate (R06601, EC 3.5.2.17). Catalysed by 5-hydroxyisourate hydrolase: A6122_1521.
- 5-Hydroxy-2-oxo-4-ureido-2,5-dihydro-1H-imidazole-5-carboxylate <=> (S)-Allantoin. 5-Hydroxy-2-oxo-4-ureido-2,5-dihydro-1H-imidazole-5-carboxylate <=> (S)-Allantoin + CO2 (R06604, EC 4.1.1.97). Catalysed by 2-oxo-4-hydroxy-4-carboxy-5-ureidoimidazoline decarboxylase: A6122_1522.
- (S)-Allantoin <=> Allantoate. (S)-Allantoin + H2O <=> Allantoate (R02425, EC 3.5.2.5). Catalysed by allantoinase: A6122_1517.
- Ammonia <=> L-Glutamine. ATP + L-Glutamate + Ammonia <=> ADP + Orthophosphate + L-Glutamine (R00253, EC 6.3.1.2). Catalysed by glutamine synthetase: A6122_1381, A6122_1383.
- Allantoate <=> (S)-Ureidoglycine. Allantoate + H2O <=> (S)-Ureidoglycine + Ammonia + CO2 (R02423, EC 3.5.3.9). Catalysed by allantoate deiminase: A6122_1526.
- 1,3,7-Trimethyluric acid <=> 3,6,8-Trimethylallantoin. 1,3,7-Trimethyluric acid + Oxygen + 2 H2O <=> 3,6,8-Trimethylallantoin + CO2 + Hydrogen peroxide (R07981, EC 1.7.3.3). Catalysed by urate oxidase: A6122_1518.
- Acrylic acid <=> Acrylamide. Acrylic acid + Ammonia <=> Acrylamide + H2O (R05551, EC 3.5.1.4). Catalysed by amidase: A6122_0768, A6122_0833, A6122_1529.
- O-Succinyl-L-homoserine + Hydrogen sulfide <=> L-Homocysteine + Succinate (R01288, EC 2.5.1.48). Catalysed by cystathionine gamma-synthase: A6122_2264.
- Hydrogen sulfide <=> Polysulfide. n Hydrogen sulfide + n Quinone <=> Polysulfide + n Hydroquinone (R10152, EC 1.8.5.4). Catalysed by sulfide:quinone oxidoreductase: A6122_2751.
- Thiosulfate <=> Sulfite. Thiosulfate + Cyanide ion <=> Sulfite + Thiocyanate (R01931, EC 2.8.1.1). Catalysed by thiosulfate/3-mercaptopyruvate sulfurtransferase: A6122_0790, A6122_1066, A6122_1351.
- D-Glucose 1-phosphate <=> UDP-glucose. UTP + D-Glucose 1-phosphate <=> Diphosphate + UDP-glucose (R00289, EC 2.7.7.9). Catalysed by UTP--glucose-1-phosphate uridylyltransferase: A6122_2016.
- UDP-glucose <=> UDP-glucuronate. UDP-glucose + H2O + 2 NAD+ <=> UDP-glucuronate + 2 NADH + 2 H+ (R00286, EC 1.1.1.22). Catalysed by UDPglucose 6-dehydrogenase: A6122_2153.
- O-Phospho-L-serine <=> L-Serine. O-Phospho-L-serine + H2O <=> L-Serine + Orthophosphate (R00582, EC 3.1.3.3). Catalysed by phosphoserine phosphatase: A6122_1266.
- Ethanol <=> Acetaldehyde. Ethanol + NADP+ <=> Acetaldehyde + NADPH + H+ (R00746, EC 1.1.1.2). Catalysed by alcohol dehydrogenase (NADP+): A6122_2559; alcohol dehydrogenase (NADP+): A6122_0701.
- Ethanol <=> Acetaldehyde. Ethanol + NAD+ <=> Acetaldehyde + NADH + H+ (R00754, EC 1.1.1.1). Catalysed by alcohol dehydrogenase, propanol-preferring: A6122_1864.
- D-Fructose 1-phosphate <=> Glycerone phosphate. D-Fructose 1-phosphate <=> Glycerone phosphate + D-Glyceraldehyde (R02568, EC 4.1.2.13). Catalysed by fructose-bisphosphate aldolase, class II: A6122_1818.
- alpha-D-Glucose <=> beta-D-Glucose (R01602, EC 5.1.3.3). Catalysed by aldose 1-epimerase: A6122_0706.
- D-Glucono-1,5-lactone <=> D-Gluconic acid. D-Glucono-1,5-lactone + H2O <=> D-Gluconic acid (R01519, EC 3.1.1.17). Catalysed by gluconolactonase: A6122_2724.
- beta-D-Glucose <=> beta-D-Glucose 6-phosphate. ATP + beta-D-Glucose <=> ADP + beta-D-Glucose 6-phosphate (R01600, EC 2.7.1.2). Catalysed by glucokinase: A6122_1104.
- beta-D-Glucose <=> beta-D-Glucose 6-phosphate. Polyphosphate + beta-D-Glucose <=> Polyphosphate + beta-D-Glucose 6-phosphate (R02187, EC 2.7.1.63). Catalysed by polyphosphate glucokinase: A6122_1386, A6122_2393.
- alpha-D-Glucose <=> alpha-D-Glucose 6-phosphate. ATP + alpha-D-Glucose <=> ADP + alpha-D-Glucose 6-phosphate (R01786, EC 2.7.1.2). Catalysed by glucokinase: A6122_1104.
- alpha-D-Glucose <=> alpha-D-Glucose 6-phosphate. Polyphosphate + alpha-D-Glucose <=> Polyphosphate + alpha-D-Glucose 6-phosphate (R02189, EC 2.7.1.63). Catalysed by polyphosphate glucokinase: A6122_1386, A6122_2393.
- D-Glucose 1-phosphate <=> alpha-D-Glucose 6-phosphate (R00959, EC 5.4.2.2). Catalysed by phosphoglucomutase: A6122_0532.
- L-Homoserine <=> O-Phospho-L-homoserine. ATP + L-Homoserine <=> ADP + O-Phospho-L-homoserine (R01771, EC 2.7.1.39). Catalysed by homoserine kinase: A6122_1752.
- O-Phospho-L-homoserine <=> L-Threonine. O-Phospho-L-homoserine + H2O <=> L-Threonine + Orthophosphate (R01466, EC 4.2.3.1). Catalysed by threonine synthase: A6122_1753.
- L-Threonine <=> Glycine. L-Threonine <=> Glycine + Acetaldehyde (R00751, EC 4.1.2.48). Catalysed by threonine aldolase: A6122_0166.
- L-Homoserine <=> L-Aspartate 4-semialdehyde. L-Homoserine + NAD+ <=> L-Aspartate 4-semialdehyde + NADH + H+ (R01773, EC 1.1.1.3). Catalysed by homoserine dehydrogenase: A6122_1754.
- L-Homoserine <=> L-Aspartate 4-semialdehyde. L-Homoserine + NADP+ <=> L-Aspartate 4-semialdehyde + NADPH + H+ (R01775, EC 1.1.1.3). Catalysed by homoserine dehydrogenase: A6122_1754.
- L-Homoserine <=> O-Succinyl-L-homoserine. Succinyl-CoA + L-Homoserine <=> CoA + O-Succinyl-L-homoserine (R01777, EC 2.3.1.46). Catalysed by homoserine O-acetyltransferase/O-succinyltransferase: A6122_1860.
- epsilon-Caprolactone <=> 6-Hydroxyhexanoic acid. epsilon-Caprolactone + H2O <=> 6-Hydroxyhexanoic acid (R03751, EC 3.1.1.17). Catalysed by gluconolactonase: A6122_2724.
- 6-Hydroxyhexanoic acid <=> Adipate semialdehyde. 6-Hydroxyhexanoic acid + NADP+ <=> Adipate semialdehyde + NADPH + H+ (R05231, EC 1.1.1.2). Catalysed by alcohol dehydrogenase (NADP+): A6122_2559.
- N-Succinyl-LL-2,6-diaminoheptanedioate <=> LL-2,6-Diaminoheptanedioate. N-Succinyl-LL-2,6-diaminoheptanedioate + H2O <=> Succinate + LL-2,6-Diaminoheptanedioate (R02734, EC 3.5.1.18). Catalysed by succinyl-diaminopimelate desuccinylase: A6122_1772.
- LL-2,6-Diaminoheptanedioate <=> meso-2,6-Diaminoheptanedioate (R02735, EC 5.1.1.7). Catalysed by diaminopimelate epimerase: A6122_1003.
- meso-2,6-Diaminoheptanedioate <=> L-Lysine. meso-2,6-Diaminoheptanedioate <=> L-Lysine + CO2 (R00451, EC 4.1.1.20). Catalysed by diaminopimelate decarboxylase: A6122_1755.
- D-Fructose <=> D-Fructose 1-phosphate. Protein N(pi)-phospho-L-histidine + D-Fructose <=> Protein histidine + D-Fructose 1-phosphate (R03232, EC 2.7.1.202). Catalysed by fructose PTS system EIIA component: A6122_1976; fructose PTS system EIIBC or EIIC component: A6122_1977.
- D-Allose 6-phosphate <=> D-Allulose 6-phosphate (R09030, EC 5.3.1.6). Catalysed by ribose 5-phosphate isomerase B: A6122_1420.
- 3-Hydroxy-3-(4-methylpent-3-en-1-yl)glutaryl-CoA <=> 7-Methyl-3-oxo-6-octenoyl-CoA. 3-Hydroxy-3-(4-methylpent-3-en-1-yl)glutaryl-CoA <=> 7-Methyl-3-oxo-6-octenoyl-CoA + Acetate (R08090, EC 4.1.3.4). Catalysed by hydroxymethylglutaryl-CoA lyase: A6122_2754.
- 7-Methyl-3-oxo-6-octenoyl-CoA <=> 5-Methylhex-4-enoyl-CoA + Acetyl-CoA. 7-Methyl-3-oxo-6-octenoyl-CoA + CoA <=> 5-Methylhex-4-enoyl-CoA + Acetyl-CoA (R08091, EC 2.3.1.16). Catalysed by acetyl-CoA acyltransferase: A6122_1356.
- 5-Methyl-3-oxo-4-hexenoyl-CoA <=> 3-Methylcrotonyl-CoA. 5-Methyl-3-oxo-4-hexenoyl-CoA + CoA <=> 3-Methylcrotonyl-CoA + Acetyl-CoA (R08095, EC 2.3.1.16). Catalysed by acetyl-CoA acyltransferase: A6122_1356.
- O-Phospho-L-serine <=> 3-Phosphonooxypyruvate. O-Phospho-L-serine + 2-Oxoglutarate <=> 3-Phosphonooxypyruvate + L-Glutamate (R04173, EC 2.6.1.52). Catalysed by phosphoserine aminotransferase: A6122_0754.
- 2,3,4,5-Tetrahydrodipicolinate <=> (2S,4S)-4-Hydroxy-2,3,4,5-tetrahydrodipicolinate. 2,3,4,5-Tetrahydrodipicolinate + NAD+ + H2O <=> (2S,4S)-4-Hydroxy-2,3,4,5-tetrahydrodipicolinate + NADH + H+ (R04198, EC 1.17.1.8). Catalysed by 4-hydroxy-tetrahydrodipicolinate reductase: A6122_0985.
- 2,3,4,5-Tetrahydrodipicolinate <=> (2S,4S)-4-Hydroxy-2,3,4,5-tetrahydrodipicolinate. 2,3,4,5-Tetrahydrodipicolinate + NADP+ + H2O <=> (2S,4S)-4-Hydroxy-2,3,4,5-tetrahydrodipicolinate + NADPH + H+ (R04199, EC 1.17.1.8). Catalysed by 4-hydroxy-tetrahydrodipicolinate reductase: A6122_0985.
- Protoanemonin <=> cis-Acetylacrylate. Protoanemonin + H2O <=> cis-Acetylacrylate (R05510, EC 3.1.1.45). Catalysed by carboxymethylenebutenolidase: A6122_0370, A6122_2296.
- 2,3,4,5-Tetrahydrodipicolinate <=> N-Succinyl-2-L-amino-6-oxoheptanedioate. Succinyl-CoA + 2,3,4,5-Tetrahydrodipicolinate + H2O <=> CoA + N-Succinyl-2-L-amino-6-oxoheptanedioate (R04365, EC 2.3.1.117). Catalysed by 2,3,4,5-tetrahydropyridine-2,6-dicarboxylate N-succinyltransferase: A6122_1773.
- N-Succinyl-LL-2,6-diaminoheptanedioate <=> N-Succinyl-2-L-amino-6-oxoheptanedioate. N-Succinyl-LL-2,6-diaminoheptanedioate + 2-Oxoglutarate <=> N-Succinyl-2-L-amino-6-oxoheptanedioate + L-Glutamate (R04475, EC 2.6.1.17). Catalysed by acetylornithine/N-succinyldiaminopimelate aminotransferase: A6122_1029; N-succinyldiaminopimelate aminotransferase: A6122_0866.
- cis-4-Carboxymethylenebut-2-en-4-olide <=> 2-Maleylacetate. cis-4-Carboxymethylenebut-2-en-4-olide + H2O <=> 2-Maleylacetate (R03893, EC 3.1.1.45). Catalysed by carboxymethylenebutenolidase: A6122_0370, A6122_2296.
- trans-3-Chloro-2-propene-1-ol <=> trans-3-Chloroallyl aldehyde. trans-3-Chloro-2-propene-1-ol + NAD+ <=> trans-3-Chloroallyl aldehyde + NADH + H+ (R05233, EC 1.1.1.1). Catalysed by alcohol dehydrogenase, propanol-preferring: A6122_1864.
- cis-3-Chloro-2-propene-1-ol <=> cis-3-Chloroallyl aldehyde. cis-3-Chloro-2-propene-1-ol + NAD+ <=> cis-3-Chloroallyl aldehyde + NADH + H+ (R05234, EC 1.1.1.1). Catalysed by alcohol dehydrogenase, propanol-preferring: A6122_1864.
- Benzoylacetyl-CoA <=> Benzoyl-CoA. Benzoylacetyl-CoA + CoA <=> Benzoyl-CoA + Acetyl-CoA (R05506, EC 2.3.1.16). Catalysed by acetyl-CoA acyltransferase: A6122_1356.
- cis-2-Chloro-4-carboxymethylenebut-2-en-1,4-olide <=> 2-Chloromaleylacetate. cis-2-Chloro-4-carboxymethylenebut-2-en-1,4-olide + H2O <=> 2-Chloromaleylacetate (R05511, EC 3.1.1.45). Catalysed by carboxymethylenebutenolidase: A6122_0370, A6122_2296.
- trans-4-Carboxymethylenebut-2-en-4-olide <=> 2-Maleylacetate. trans-4-Carboxymethylenebut-2-en-4-olide + H2O <=> 2-Maleylacetate (R06838, EC 3.1.1.45). Catalysed by carboxymethylenebutenolidase: A6122_0370, A6122_2296.
- 2,5-Dichloro-carboxymethylenebut-2-en-4-olide <=> 2,5-Dichloro-4-oxohex-2-enedioate. 2,5-Dichloro-carboxymethylenebut-2-en-4-olide + H2O <=> 2,5-Dichloro-4-oxohex-2-enedioate (R06835, EC 3.1.1.45). Catalysed by carboxymethylenebutenolidase: A6122_0370, A6122_2296.
- 1-Hydroxymethylnaphthalene <=> 1-Naphthaldehyde. 1-Hydroxymethylnaphthalene + NAD+ <=> 1-Naphthaldehyde + NADH + H+ (R06917, EC 1.1.1.1). Catalysed by alcohol dehydrogenase, propanol-preferring: A6122_1864.
- (2-Naphthyl)methanol <=> 2-Naphthaldehyde. (2-Naphthyl)methanol + NAD+ <=> 2-Naphthaldehyde + NADH + H+ (R06927, EC 1.1.1.1). Catalysed by alcohol dehydrogenase, propanol-preferring: A6122_1864.
- 2-Phenylacetamide <=> Phenylacetic acid. 2-Phenylacetamide + H2O <=> Phenylacetic acid + Ammonia (R02540, EC 3.5.1.4). Catalysed by amidase: A6122_0768, A6122_0833, A6122_1529.
- Benzamide <=> Benzoate. Benzamide + H2O <=> Benzoate + Ammonia (R05590, EC 3.5.1.4). Catalysed by amidase: A6122_0768, A6122_0833, A6122_1529.
- 5-Fluoromuconolactone <=> 2-Maleylacetate. 5-Fluoromuconolactone + H2O <=> 2-Maleylacetate + Hydrofluoric acid (R08120, EC 3.1.1.45). Catalysed by carboxymethylenebutenolidase: A6122_0370, A6122_2296.
- 4-Fluoromuconolactone <=> 2-Maleylacetate. 4-Fluoromuconolactone + H2O <=> 2-Maleylacetate + Hydrofluoric acid (R08121, EC 3.1.1.45). Catalysed by carboxymethylenebutenolidase: A6122_0370, A6122_2296.
- L-Fucose <=> L-Fucono-1,5-lactone. L-Fucose + NAD+ <=> L-Fucono-1,5-lactone + NADH + H+ (R08926, EC 1.1.1.122). Catalysed by D-threo-aldose 1-dehydrogenase: A6122_2420.
- 2,3,5-Trichlorodienelactone <=> 2,3,5-Trichloromaleylacetate. 2,3,5-Trichlorodienelactone + H2O <=> 2,3,5-Trichloromaleylacetate (R09136, EC 3.1.1.45). Catalysed by carboxymethylenebutenolidase: A6122_0370, A6122_2296.
- 3-Chloro-2-methyldienelactone <=> 3-Chloro-2-methylmaleylacetate. 3-Chloro-2-methyldienelactone + H2O <=> 3-Chloro-2-methylmaleylacetate (R09220, EC 3.1.1.45). Catalysed by carboxymethylenebutenolidase: A6122_0370, A6122_2296.
- 2-Chloro-5-methyl-cis-dienelactone <=> 2-Chloro-5-methylmaleylacetate. 2-Chloro-5-methyl-cis-dienelactone + H2O <=> 2-Chloro-5-methylmaleylacetate (R09222, EC 3.1.1.45). Catalysed by carboxymethylenebutenolidase: A6122_0370, A6122_2296.
- Methanesulfonic acid <=> Sulfite. Methanesulfonic acid + Reduced FMN + Oxygen <=> FMN + Sulfite + H2O + Formaldehyde (R10206, EC 1.14.14.34, 1.14.14.5). Catalysed by FMN reductase: A6122_0484.
- 3,24-Dioxocholest-4-en-26-oyl-CoA <=> 3-Oxochol-4-en-24-oyl-CoA. 3,24-Dioxocholest-4-en-26-oyl-CoA + CoA <=> 3-Oxochol-4-en-24-oyl-CoA + Propanoyl-CoA (R13467, EC 2.3.1.16). Catalysed by acetyl-CoA acyltransferase: A6122_1356.
- 3,22-Dioxochol-4-en-24-oyl-CoA <=> 3-Oxopregnene-20-carboxyl-CoA. 3,22-Dioxochol-4-en-24-oyl-CoA + CoA <=> 3-Oxopregnene-20-carboxyl-CoA + Acetyl-CoA (R13471, EC 2.3.1.16). Catalysed by acetyl-CoA acyltransferase: A6122_1356.
- 3-[(3aS,4S,5R,7aS)-5-Hydroxy-7a-methyl-1-oxooctahydro-1H-inden-4-yl]-3-oxopropanoyl-CoA <=> (3aS,4S,5R,7aS)-5-Hydroxy-7a-methyl-1-oxooctahydro-1H-indene-4-carboxyl-CoA + Acetyl-CoA. 3-[(3aS,4S,5R,7aS)-5-Hydroxy-7a-methyl-1-oxooctahydro-1H-inden-4-yl]-3-oxopropanoyl-CoA + CoA <=> (3aS,4S,5R,7aS)-5-Hydroxy-7a-methyl-1-oxooctahydro-1H-indene-4-carboxyl-CoA + Acetyl-CoA (R13479, EC 2.3.1.16). Catalysed by acetyl-CoA acyltransferase: A6122_1356.
- 9-Carboxy-6-methyl-3,7-dioxononanoyl-CoA <=> 7-Carboxy-4-methyl-5-oxoheptanoyl-CoA. 9-Carboxy-6-methyl-3,7-dioxononanoyl-CoA + CoA <=> 7-Carboxy-4-methyl-5-oxoheptanoyl-CoA + Acetyl-CoA (R13483, EC 2.3.1.16). Catalysed by acetyl-CoA acyltransferase: A6122_1356.

Other genes on the map
- A6122_2560: RbsD or FucU transport [K02431; EC 5.1.3.29]

This pathway is Microbial metabolism in diverse environments - Rathayibacter tritici.
KEGG pathway rtn01120

Modules complete in this genome
- Pentose phosphate pathway (Pentose phosphate cycle) (M00004)
- Pentose phosphate pathway, oxidative phase, glucose-6P => ribulose-5P (M00006)
- Pentose phosphate pathway, non-oxidative phase, fructose-6P => ribose-5P (M00007)
- Phosphate acetyltransferase-acetate kinase pathway, acetyl-CoA => acetate (M00579)
- CAM (Crassulacean acid metabolism), dark (M00168)
- Methylcitrate cycle (M00982)
